AGORA2 Escherichia coli DEC14B: Beta-alanine metabolism
Organism: Escherichia coli DEC14B
8 reactions and 18 genes.

1. Aminobutyraldehyde Dehydrogenase (ABUTD), EC 1.2.1.-, 1.2.1.19, 1.2.1.3
   4-Aminobutanal + H2O + NAD+ => 4-Aminobutanoate + 2 H+ + NADH  (cytosol)
   Genes: (WP_000183978.1 or WP_000115957.1 or WP_000153502.1 or WP_001075690.1) or BE76_RS15170 or (WP_000799956.1 or BE76_RS05395 or WP_001289162.1) or BE76_RS15290

2. 4-Aminobutyraldehyde:nad[c]+ oxidoreductase (ABUTR), EC 1.2.1.3
   4-Aminobutanal + H2O + NADP+ <=> 4-Aminobutanoate + 2 H+ + NADPH  (cytosol)
   Genes: WP_000183978.1 or WP_000115957.1 or WP_000153502.1 or WP_001075690.1

3. Aspartate 1-Decarboxylase (ASP1DC), EC 4.1.1.11, 4.1.1.15
   L-aspartate + H+ => beta-alanine + CO2  (cytosol)
   Genes: 868202.3.289.peg

4. beta-Alanyl-N(pai)-methyl-L-histidine hydrolase (BAMHH)
   Anserine + H2O <=> 3-Methylhistidine + beta-alanine  (cytosol)
   Genes: WP_000444561.1

5. N-(D-1-carboxyethyl)-beta-alanine:NAD+ oxidoreductase(beta-alanine-forming) (CEBALAOR)
   beta-Alanopine + H2O + NAD+ <=> beta-alanine + H+ + NADH + Pyruvate  (cytosol)
   Genes: WP_000624375.1 or BE76_RS22770

6. N-Acetyl-beta-alanine amidohydrolase (NABALAAH)
   H2O + N-Acetyl-beta-alanine <=> Acetate + beta-alanine  (cytosol)
   Genes: BE76_RS19150 or WP_000271170.1 or WP_001324786.1

7. beta-Alanyl-CoA cmmonia-lyase (BACOAAL)
   beta-Alanyl-CoA <=> H+ + Ammonium + acryloyl-CoA(4-)  (cytosol)
   Genes: BE76_RS02380 or WP_001230082.1

8. Beta-Aminopropion Aldehyde:NAD+ Oxidoreductase (BAMPPALDOX)
   beta-Aminopropion aldehyde + H2O + NAD+ => beta-alanine + 2 H+ + NADH  (cytosol)
   Genes: (WP_000115957.1 or WP_000153502.1 or WP_000183978.1 or WP_001075690.1) or BE76_RS15290

Genes: WP_000183978.1, WP_000115957.1, WP_000153502.1, WP_001075690.1, BE76_RS15170, WP_000799956.1, BE76_RS05395, WP_001289162.1, BE76_RS15290, 868202.3.289.peg, BE76_RS02380, WP_001230082.1, WP_000444561.1, WP_000624375.1, BE76_RS22770, BE76_RS19150, WP_000271170.1, WP_001324786.1